One subsystem of AGORA2 Enterococcus faecalis SF105, a genome-scale metabolic model of Enterococcus faecalis SF105, version 2.01: 11 reactions and 12 genes.

reaction | equation | compartment | EC | gene rule | PMID
3-deoxy-D-arabino-heptulosonate 7-phosphate synthetase | D-Erythrose 4-phosphate + H2O + Phosphoenolpyruvate => 2-Dehydro-3-deoxy-D-arabino-heptonate 7-phosphate + phosphate | cytosol | 4.1.2.15 | UM9_RS14270 and unknown genes | -
3-dehydroquinate synthase | 2-Dehydro-3-deoxy-D-arabino-heptonate 7-phosphate => 3-Dehydroquinate + phosphate | cytosol | 4.2.3.4 | UM9_RS14275 | -
3-dehydroquinate dehydratase, irreversible | 3-Dehydroquinate => 3-Dehydroshikimate + H2O | cytosol | 4.2.1.10 | UM9_RS15065 | -
shikimate dehydrogenase | 3-Dehydroshikimate + H+ + NADPH <=> NADP+ + Shikimate | cytosol | 1.1.1.25 | UM9_RS14265 | -
shikimate kinase | ATP + Shikimate => ADP + H+ + Shikimate 5-phosphate | cytosol | 2.7.1.71 | 1158658.3.1949_1.peg | -
3-phosphoshikimate 1-carboxyvinyltransferase | Phosphoenolpyruvate + Shikimate 5-phosphate <=> 5-O-(1-Carboxyvinyl)-3-phosphoshikimate + phosphate | cytosol | 2.5.1.19 | 1158658.3.1948.peg | -
chorismate synthase | 5-O-(1-Carboxyvinyl)-3-phosphoshikimate => chorismate + phosphate | cytosol | 4.2.3.5 | 1158658.3.1946.peg | -
chorismate mutase | chorismate => Prephenate | cytosol | 5.4.99.5 | 1158658.3.267_10.peg | -
L-arogenate:2-oxoglutarate aminotransferase | L-Arogenate + Oxaloacetate <=> L-aspartate + Prephenate | cytosol | 2.6.1.57 | 1158658.3.1274_21.peg or 1158658.3.161_21.peg or 1158658.3.2541_21.peg | -
prephenate dehydratase | H+ + Prephenate => CO2 + H2O + keto-phenylpyruvate | cytosol | 4.2.1.51 | 1158658.3.1950_13.peg | -
Phenylalanine Transaminase | 2-Oxoglutarate + L-phenylalanine <=> L-glutamate + keto-phenylpyruvate | cytosol | 2.6.1.1, 2.6.1.42, 2.6.1.5, 2.6.1.57, 2.6.1.58, 2.6.1.9 | 1158658.3.1274_21.peg or 1158658.3.161_21.peg or 1158658.3.2541_21.peg | -

Genes: 1158658.3.267_10.peg, 1158658.3.1946.peg, UM9_RS14270, UM9_RS14275, UM9_RS15065, 1158658.3.1274_21.peg, 1158658.3.161_21.peg, 1158658.3.2541_21.peg, 1158658.3.1950_13.peg, 1158658.3.1948.peg, UM9_RS14265, 1158658.3.1949_1.peg

Subsystem: Phenylalanine metabolism